sf301 (PaulineGHG/aucomana): ubiquinol-9 biosynthesis (prokaryotic)
Organism: an organism or community that the file does not name
4 reactions and 4 genes.

1. 2-octaprenyl-3-methyl-5-hydroxy-6-methoxy-1,4-benzoquinone methyltransferase (2.1.1.64-RXN)
   S-adenosyl-L-methionine + 3-demethylubiquinol-9 → H+ + ubiquinol-9 + S-adenosyl-L-homocysteine  (cytosol)
   Genes: SF2312

2. solanesyl-diphosphate:4-hydroxybenzoate nonaprenyltransferase (2.5.1.39-RXN)
   all-trans-nonaprenyl diphosphate + 4-Hydroxybenzoate → 4-hydroxy-3-nonaprenylbenzoate + diphosphate  (cytosol)
   Genes: SF4165

3. Phenylacrylic acid decarboxylase (RXN-9238)
   4-hydroxy-3-nonaprenylbenzoate + H+ → 2-nonaprenylphenol + CO2  (cytosol)
   Genes: SF3919

4. RXN-9239
   NADPH + H+ + 2-nonaprenylphenol + dioxygen → 3-(all-trans-nonaprenyl)benzene-1,2-diol + H2O + NADP+  (cytosol)
   Genes: SF3913